Cell wall biosynthesis in Brevundimonas bacteroides DSM 4726
Subsystem of AGORA 1.03 Brevundimonas bacteroides DSM 4726, a genome-scale metabolic model of Brevundimonas bacteroides DSM 4726. It holds 25 reactions and 24 genes.

- CMP + 2 H+ + Plasmenylethanolamine ⇌ 1-Alkenyl-2-acylglycerol + CDP-ethanolamine(1-) in the cytosol. R07384, encoded by g.240103.CDS.255.
- Ethanolamine → acetaldehyde + Ammonium in the cytosol. Ethanolamine ammonia-lyase (EC 4.3.1.7), encoded by g.240103.CDS.244.
- Acetyl-CoA + D-Glucosamine 1-phosphate → N-Acetyl-D-glucosamine 1-phosphate + CoA + H+ in the cytosol. glucosamine-1-phosphate N-acetyltransferase (EC 2.3.1.157, 2.3.1.4), encoded by g.240103.CDS.149 and g.240103.CDS.149.
- ATP + Ammonium + Undecaprenyl-diphospho-N-acetylmuramoyl-(N-acetylglucosamine)-L-alanyl-D-glutamyl-L-lysyl-D-alanyl-D-alanine → ADP + H+ + phosphate + Undecaprenyl-diphospho-N-acetylmuramoyl-(N-acetylglucosamine)-L-alanyl-D-glutaminyl-L-lysyl-D-alanyl-D-alanine in the cytosol. glutamine synthetase (uaaAgld) (EC 6.3.1.2), encoded by g.240103.CDS.105.
- Glycerol 3-phosphate + fa6coa,Iso-C16:0 CoA Isohexadecanoyl-CoA ⇌ 1-hexadecanoyl-sn-glycerol 3-phosphate + CoA in the cytosol. Hexadecanoyl(palmitoyl)-glycerol-3-phosphate O-acyltransferase, encoded by g.240103.CDS.1712 and g.240103.CDS.1269.
- D-Glucosamine 1-phosphate ⇌ D-Glucosamine 6-phosphate in the cytosol. phosphoglucosamine mutase (EC 5.4.2.10), encoded by g.240103.CDS.430 or g.240103.CDS.1915.
- Glycerol 3-phosphate + Stearoyl-CoA (n-C18:0CoA) → 1-octadecanoyl-sn-glycerol 3-phosphate + CoA in the cytosol. Stearoyl-glycerol-3-phosphate O-acyltransferase, encoded by g.240103.CDS.1269 and g.240103.CDS.1712.
- Glycerol 3-phosphate + Tetradecanoyl-CoA (n-C14:0CoA) ⇌ 1-tetradecanoyl-sn-glycerol 3-phosphate + CoA in the cytosol. Tetradecanoyl-CoA(myristoyl)-glycerol-3-phosphate O-acyltransferase, encoded by g.240103.CDS.1269 and g.240103.CDS.1712.
- dTDP-4-dehydro-6-deoxy-alpha-D-glucose(2-) + L-glutamate(1-) → 2-Oxoglutarate + dTDP-4-amino-4,6-dideoxy-D-galactose in the cytosol. dTDP-4-amino-4,6-dideoxy-D-glucose transaminase (EC 2.6.1.59), encoded by g.240103.CDS.2599 or g.240103.CDS.2911.
- dTDP-4-dehydro-6-deoxy-alpha-D-glucose(2-) → dTDP-4-dehydro-6-deoxy-L-mannose(2-) in the cytosol. DTDP-4-Dehydrorhamnose 3, 5-Epimerase (EC 5.1.3.13), encoded by g.240103.CDS.90 or g.240103.CDS.812.
- H+ + NADPH + UDP-N-acetyl-3-O-(1-carboxyvinyl)-D-glucosamine → NADP+ + UDP-N-acetylmuramate in the cytosol. UDP-N-acetylenolpyruvoylglucosamine reductase (EC 1.3.1.98), encoded by g.240103.CDS.18.
- L-alanine + ATP + UDP-N-acetylmuramate → ADP + H+ + phosphate + UDP-N-acetylmuramoyl-L-alanine in the cytosol. UDP-N-acetylmuramoyl-L-alanine synthetase (EC 6.3.2.8), encoded by g.240103.CDS.400 or g.240103.CDS.959.
- ATP + D-Glutamate + UDP-N-acetylmuramoyl-L-alanine → ADP + H+ + phosphate + UDP-N-acetylmuramoyl-L-alanyl-D-glutamate in the cytosol. UDP-N-acetylmuramoyl-L-alanyl-D-glutamate synthetase (EC 6.3.2.9), encoded by g.240103.CDS.354.
- meso-2,6-Diaminoheptanedioate + ATP + UDP-N-acetylmuramoyl-L-alanyl-D-glutamate → ADP + H+ + phosphate + UDP-N-acetylmuramoyl-L-alanyl-D-gamma-glutamyl-meso-2,6-diaminopimelate in the cytosol. UDP-N-acetylmuramoyl-L-alanyl-D-glutamyl-meso-2,6-diaminopimelate synthetase (EC 6.3.2.13), encoded by g.240103.CDS.579.
- D-Alanyl-D-alanine + ATP + UDP-N-acetylmuramoyl-L-alanyl-D-gamma-glutamyl-meso-2,6-diaminopimelate → ADP + H+ + phosphate + UDP-N-acetylmuramoyl-L-alanyl-D-glutamyl-meso-2,6-diaminopimeloyl-D-alanyl-D-alanine in the cytosol. UDP-N-acetylmuramoyl-L-alanyl-D-glutamyl-meso-2,6-diaminopimeloyl-D-alanyl-D-alanine synthetase (EC 6.3.2.10), encoded by g.240103.CDS.382.
- Undecaprenyl phosphate + UDP-N-acetylmuramoyl-L-alanyl-D-glutamyl-meso-2,6-diaminopimeloyl-D-alanyl-D-alanine → Undecaprenyl-diphospho-N-acetylmuramoyl-L-alanyl-D-glutamyl-meso-2,6-diaminopimeloyl-D-alanyl-D-alanine + UMP in the cytosol. phospho-N-acetylmuramoyl-pentapeptide-transferase (meso-2,6-diaminopimelate) (EC 2.7.8.13), encoded by g.240103.CDS.255.
- UDP-N-acetyl-alpha-D-glucosamine(2-) + Undecaprenyl-diphospho-N-acetylmuramoyl-L-alanyl-D-glutamyl-meso-2,6-diaminopimeloyl-D-alanyl-D-alanine → H+ + Undecaprenyl-diphospho-N-acetylmuramoyl-(N-acetylglucosamine)-L-ala-D-glu-meso-2,6-diaminopimeloyl-D-ala-D-ala + UDP in the cytosol. UDP-N-acetylglucosamine-N-acetylmuramyl-(pentapeptide)pyrophosphoryl-undecaprenol N-acetylglucosamine transferase (EC 2.4.1.227), encoded by g.240103.CDS.638.
- ATP + Ammonium + Undecaprenyl-diphospho-N-acetylmuramoyl-(N-acetylglucosamine)-L-ala-D-glu-meso-2,6-diaminopimeloyl-D-ala-D-ala → ADP + H+ + phosphate + Undecaprenyl-diphospho-N-acetylmuramoyl-(N-acetylglucosamine)-L-alanyl-D-glutaminyl-meso-2,6-diaminopimeloyl-D-alanyl-D-alanine in the cytosol. glutamine synthetase (uaagmda) (EC 6.3.1.2), encoded by g.240103.CDS.105.
- Peptidoglycan polymer (n-1 subunits) + H+ + Undecaprenyl-diphospho-N-acetylmuramoyl-(N-acetylglucosamine)-L-ala-D-glu-meso-2,6-diaminopimeloyl-D-ala-D-ala → Peptidoglycan polymer (n subunits) + CO2 + Undecaprenyl diphosphate in the cytosol. Peptidoglycan subunit synthesis, encoded by g.240103.CDS.1799 or g.240103.CDS.682.
- H2O + Undecaprenyl diphosphate → H+ + phosphate + Undecaprenyl phosphate in the cytosol. undecaprenyl-diphosphatase, encoded by g.240103.CDS.1186.
- UDP-N-acetylmuramoyl-L-alanyl-gamma-D-glutamyl-L-lysyl-D-alanyl-D-alanine + Undecaprenyl phosphate → Undecaprenyl-diphospho-N-acetylmuramoyl-L-alanyl-gamma-D-glutamyl-L-lysyl-D-alanyl-D-alanine + UMP in the cytosol. phospho-N-acetylmuramoyl-pentapeptide-transferase (gamma-glutamate) (EC 2.7.8.13), encoded by g.240103.CDS.255.
- Undecaprenyl-diphospho-N-acetylmuramoyl-L-alanyl-gamma-D-glutamyl-L-lysyl-D-alanyl-D-alanine + UDP-N-acetyl-alpha-D-glucosamine(2-) → H+ + Undecaprenyl-diphospho-N-acetylmuramoyl-(N-acetylglucosamine)-L-alanyl-gamma-D-glutamyl-L-lysyl-D-alanyl-D-alanine + UDP in the cytosol. UDP-N-acetylglucosamine-N-acetylmuramyl-(pentapeptide)pyrophosphoryl-undecaprenol N-acetylglucosamine transferase (EC 2.4.1.227), encoded by g.240103.CDS.638.
- ATP + Ammonium + Undecaprenyl-diphospho-N-acetylmuramoyl-(N-acetylglucosamine)-L-alanyl-gamma-D-glutamyl-L-lysyl-D-alanyl-D-alanine → ADP + H+ + phosphate + Undecaprenyl-diphospho-N-acetylmuramoyl-(N-acetylglucosamine)-L-alanyl-D-isoglutaminyl-L-lysyl-D-alanyl-D-alanine in the cytosol. glutamine synthetase (uaaGgla) (EC 6.3.1.2, 6.3.5.-), encoded by g.240103.CDS.105.
- Farnesyl diphosphate + 8 Isopentenyl diphosphate → 8 Diphosphate + Undecaprenyl diphosphate in the cytosol. Undecaprenyl diphosphate synthase (EC 2.5.1, 2.5.1.31, 2.5.1.), encoded by g.240103.CDS.1557.
- 2-Octaprenyl-6-methoxy-1,4-benzoquinone + S-Adenosyl-L-methionine → 2-Octaprenyl-3-methyl-6-methoxy-1,4-benzoquinone + S-Adenosyl-L-homocysteine + H+ in the cytosol. URFGTT (EC 2.1.1.163, 2.1.1.201), encoded by g.240103.CDS.45.

Genes: g.240103.CDS.255, g.240103.CDS.244, g.240103.CDS.149, g.240103.CDS.105, g.240103.CDS.1712, g.240103.CDS.1269, g.240103.CDS.1799, g.240103.CDS.682, g.240103.CDS.430, g.240103.CDS.1915, g.240103.CDS.2599, g.240103.CDS.2911, g.240103.CDS.90, g.240103.CDS.812, g.240103.CDS.579, g.240103.CDS.638, g.240103.CDS.354, g.240103.CDS.400, g.240103.CDS.959, g.240103.CDS.18, g.240103.CDS.1186, g.240103.CDS.1557, g.240103.CDS.382, g.240103.CDS.45